# Cardiolipin Biosynthesis CL(22:5(7Z,10Z,13Z,16Z,19Z)/16:1(9Z)/22:6(4Z,7Z,10Z,13Z,16Z,19Z)/18:1(9Z)) (SMP0317152)

Organism: Mus musculus
Category: Metabolite Pathway / Metabolic

## Summary
Cardiolipin (CL) is an important component of the inner mitochondrial membrane where it constitutes about 20% of the total lipid composition. It is essential for the optimal function of numerous enzymes that are involved in mitochondrial energy metabolism (Wikipedia). Cardiolipin biosynthesis occurs mainly in the mitochondria, but there also exists an alternative synthesis route for CDP-diacylglycerol that takes place in the endoplasmic reticulum. This second route may supplement this pathway. All membrane-localized enzymes are coloured dark green in the image. First, dihydroxyacetone phosphate (or glycerone phosphate) from glycolysis is used by the cytosolic enzyme glycerol-3-phosphate dehydrogenase [NAD(+)] to synthesize sn-glycerol 3-phosphate. Second, the mitochondrial outer membrane enzyme glycerol-3-phosphate acyltransferase esterifies an acyl-group to the sn-1 position of sn-glycerol 3-phosphate to form 1-acyl-sn-glycerol 3-phosphate (lysophosphatidic acid or LPA). Third, the enzyme 1-acyl-sn-glycerol-3-phosphate acyltransferase converts LPA into phosphatidic acid (PA or 1,2-diacyl-sn-glycerol 3-phosphate) by esterifying an acyl-group to the sn-2 position of the glycerol backbone. PA is then transferred to the inner mitochondrial membrane to continue cardiolipin synthesis. Fourth, magnesium-dependent phosphatidate cytidylyltransferase catalyzes the conversion of PA into CDP-diacylglycerol. Fifth, CDP-diacylglycerol--glycerol-3-phosphate 3-phosphatidyltransferase synthesizes phosphatidylglycerophosphate (PGP). Sixth, phosphatidylglycerophosphatase and protein-tyrosine phosphatase dephosphorylates PGP to form phosphatidylglycerol (PG). Last, cardiolipin synthase catalyzes the synthesis of cardiolipin by transferring a phosphatidyl group from a second CDP-diacylglycerol to PG. It requires a divalent metal cation cofactor.

## References
PMID 3027100, PMID 3755721, PMID 3015943, PMID 1721057, PMID 16682971, PMID 16141072